Glycerolipid metabolism in Gardnerella vaginalis JCP7672
Subsystem of 1261060.4 (emmamglass/Gardnerella_Pangenome), a genome-scale metabolic model of Gardnerella vaginalis JCP7672. It holds 8 reactions and 10 genes.
The model file names no subsystems; reactions are grouped by the subsystem or pathway that their identifiers have in BiGG, VMH, KEGG or MetaCyc, so a group may be only a fragment of its pathway.
The model names genes by KEGG entries, such as ctet:BN906_02139. These are probably homologs, not this organism's own genes.

reaction | equation | compartment | EC | gene rule | PMID
rxn06850_c: Phosphatidylglycerol:Membrane-Derived-Oligosaccharide-D-Glucose Glycerophosphotransferase | Phosphatidylglycerol + Diglucosyl-diacylglycerol ⇌ Glycerophosphoglycoglycerolipid + 1,2-Diacyl-sn-glycerol | cytosol | 2.7.8.20 | ctet:BN906_02139 | -
rxn15536_c: Diacylglycerol Acylhydrolase | H2O + 1,2-Diacyl-sn-glycerol ⇌ Glyceride + Carboxylic acid + H+ | cytosol | 3.1.1.3, 3.1.1.79 | pbw:D172_005850 | -
rxn06219_c: UDPglucose:1,2-diacylglycerol 3-D-glucosyltransferase | UDP-glucose + 1,2-Diacyl-sn-glycerol ⇌ Glcbeta1->3acyl2Gro + UDP | cytosol | 2.4.1.157, 2.4.1.336 | gvg:HMPREF0421_20434 | -
rxn06139_c: ATP:1,2-diacylglycerol 3-phosphotransferase | ATP + 1,2-Diacyl-sn-glycerol ⇌ ADP + H+ + 1,2-diacyl-sn-glycerol 3-phosphate | cytosol | 2.7.1.107 | bdn:BBDE_0462 or apr:Apre_0330 | -
rxn06140_c: Acyl-Coa:1-Acyl-Sn-Glycerol-3-Phosphate 2-O-Acyltransferase | 1,2-diacyl-sn-glycerol 3-phosphate + CoA + 2 H+ ⇌ 1-Acyl-sn-glycerol 3-phosphate + Acyl-CoA | cytosol | 2.3.1.51 | aey:CDG81_06980 or gvg:HMPREF0421_20601 | -
rxn00610_c: Sn-Glycerol-3-Phosphate Phosphohydrolase | Glycerol-3-phosphate + H2O → Glycerol + Phosphate | cytosol | 3.1.3.21 | gvh:HMPREF9231_0959 or goq:ACH46_11765 | -
rxn15315_c: Triacylglycerol acylhydrolase | Triglyceride + H2O ⇌ 1,2-Diacyl-sn-glycerol + Fatty acid + H+ | cytosol | 3.1.1.3 | pbw:D172_005850 | -
rxn15469_c: Digalactosyl-diacylglycerol galactohydrolase | 2,3-Di-O-acyl-1-O-(6-O-alpha-D-galactosyl-beta-D-galactosyl)-D- glycerol + H2O ⇌ MGDG + alpha-D-Galactose | cytosol | 3.2.1.22 | bcor:BCOR_0138 | -